KBase model GCF_000757785.1: Thiamine metabolism
Organism: Pluralibacter gergoviae
7 reactions and 6 genes.
The model file names no subsystems; reactions are grouped by the subsystem or pathway that their identifiers have in BiGG, VMH, KEGG or MetaCyc, so a group may be only a fragment of its pathway.

1. ATP:4-amino-5-hydroxymethyl-2-methylpyrimidine 5-phosphotransferase, EC 2.7.1.49
   ATP + Toxopyrimidine ⇌ ADP + H+ + 4-Amino-5-phosphomethyl-2-methylpyrimidine  (cytosol)
   Genes: LG71_RS12595

2. ATP:4-amino-2-methyl-5-phosphomethylpyrimidine phosphotransferase, EC 2.7.4.7
   ATP + H+ + 4-Amino-5-phosphomethyl-2-methylpyrimidine ⇌ ADP + 4-Amino-2-methyl-5-diphosphomethylpyrimidine  (cytosol)
   Genes: LG71_RS12595

3. 2-methyl-4-amino-5-hydroxymethylpyrimidine-diphosphate:4-methyl-5-(2-phosphoethyl)-thiazole 2-methyl-4-aminopyridine-5-methenyltransferase, EC 2.5.1.3
   4-Methyl-5--2-phosphoethyl-thiazole + 4-Amino-2-methyl-5-diphosphomethylpyrimidine ⇌ PPi + Thiamine phosphate  (cytosol)
   Genes: LG71_RS01805

4. ATP:thiamin-phosphate phosphotransferase, EC 2.7.4.16
   ATP + H+ + Thiamine phosphate ⇌ ADP + TPP  (cytosol)
   Genes: LG71_RS22735

5. ATP:thiamine phosphotransferase, EC 2.7.1.89
   ATP + Thiamin ⇌ ADP + H+ + Thiamine phosphate  (cytosol)
   Genes: LG71_RS18450

6. 1-Deoxy-D-xylulose-5-phosphate pyruvate-lyase (carboxylating), EC 2.2.1.7
   Pyruvate + H+ + Glyceraldehyde3-phosphate → CO2 + 1-deoxy-D-xylulose5-phosphate  (cytosol)
   Genes: LG71_RS22720

7. ATP:4-methyl-5-(2-hydroxyethyl)-thiazole 2-phosphotransferase, EC 2.7.1.50
   ATP + 4-Methyl-5--2-hydroxyethyl-thiazole ⇌ ADP + H+ + 4-Methyl-5--2-phosphoethyl-thiazole  (cytosol)
   Genes: LG71_RS12590